One subsystem of 2702.348 (emmamglass/Gardnerella_Pangenome), a genome-scale metabolic model of Gardnerella vaginalis: 6 reactions and 10 genes.
The model file names no subsystems; reactions are grouped by the subsystem or pathway that their identifiers have in BiGG, VMH, KEGG or MetaCyc, so a group may be only a fragment of its pathway.
The model names genes by KEGG entries, such as lor:AYI71_00765. These are probably homologs, not this organism's own genes.

1. (R)-S-Lactoylglutathione methylglyoxal-lyase (isomerizing), EC 4.4.1.5
   (R)-S-Lactoylglutathione <=> GSH + 2-Oxopropanal  (cytosol)
   Genes: lor:AYI71_00765

2. Glyoxalase Ii, EC 3.1.2.6
   H2O + (R)-S-Lactoylglutathione <=> D-Lactate + GSH + H+  (cytosol)
   Genes: haxi:HAALTHF_35130n or pib:BBD41_28965 or pfac:PFJ30894_01817

3. D-Lactate Dehydrogenase, EC 1.1.1.28
   NAD + D-Lactate <=> NADH + Pyruvate + H+  (cytosol)
   Genes: lrt:LRI_0357 or lor:AYI71_04275 or lrt:LRI_0301

4. NTP:pyruvate O2-phosphotransferase, EC 2.7.1.40
   NTP + Pyruvate <=> NDP + Phosphoenolpyruvate + H+  (cytosol)
   Genes: lre:Lreu_0751

5. 'malic' enzyme, EC 1.1.1.38, 1.1.1.39
   NAD + L-Malate <=> NADH + CO2 + Pyruvate  (cytosol)
   Genes: cac:CA_C1589

6. Acylphosphatase, EC 3.6.1.7
   H2O + Acetylphosphate => Phosphate + Acetate + H+  (cytosol)
   Genes: lsj:LSJ_0571c

Subsystem: Pyruvate metabolism